Cysteine and methionine metabolism - Sphingopyxis sp. OPL5
KEGG pathway spog00270
Organism: Sphingopyxis sp. OPL5 (Prokaryotes > Bacteria > Alphaproteobacteria > Sphingopyxis)
Genes are placed on KEGG's reference pathway by orthology. The organism may not use every step.
Only part of this genome's gene assignments is listed here.
Class: Metabolism > Amino acid metabolism

Reactions:
  5'-Methylthioadenosine => S-Methyl-5-thio-D-ribose 1-phosphate. 5'-Methylthioadenosine + Orthophosphate <=> Adenine + S-Methyl-5-thio-D-ribose 1-phosphate (R01402, EC 2.4.2.28). Catalysed by purine-nucleoside/S-methyl-5'-thioadenosine phosphorylase / adenosine deaminase: pgeF (EEB18_005820).
  L-Aspartate => 4-Phospho-L-aspartate. ATP + L-Aspartate <=> ADP + 4-Phospho-L-aspartate (R00480, EC 2.7.2.4). Catalysed by aspartate kinase: EEB18_016555.
  L-Cystathionine => L-Homocysteine. L-Cystathionine + H2O <=> L-Homocysteine + Ammonia + Pyruvate (R01286, EC 4.4.1.13). Catalysed by cysteine-S-conjugate beta-lyase: metC (EEB18_008440), metC (EEB18_012410).
  L-Homocysteine => L-Methionine. 5-Methyltetrahydrofolate + L-Homocysteine <=> Tetrahydrofolate + L-Methionine (R00946, EC 2.1.1.13). Catalysed by 5-methyltetrahydrofolate--homocysteine methyltransferase: metH (EEB18_015705).
  S-Adenosyl-L-methionine => S-Adenosyl-L-homocysteine. S-Adenosyl-L-methionine + DNA cytosine <=> S-Adenosyl-L-homocysteine + 5-Methylcytosine in DNA (R04858, EC 2.1.1.37). Catalysed by DNA (cytosine-5)-methyltransferase 1: dcm (EEB18_016690).
  L-Serine <=> O-Acetyl-L-serine. L-Serine + Acetyl-CoA <=> O-Acetyl-L-serine + CoA (R00586, EC 2.3.1.30). Catalysed by serine O-acetyltransferase: cysE (EEB18_000515), EEB18_007495.
  L-Cysteine <=> Pyruvate. L-Cysteine + H2O <=> Hydrogen sulfide + Pyruvate + Ammonia (R00782, EC 4.4.1.13). Catalysed by cysteine-S-conjugate beta-lyase: metC.
  Mercaptopyruvate => Pyruvate. Mercaptopyruvate + Thioredoxin <=> Hydrogen sulfide + Pyruvate + Thioredoxin disulfide (R03105, EC 2.8.1.2). Catalysed by thiosulfate/3-mercaptopyruvate sulfurtransferase: sseA (EEB18_008445).
  L-Cystine => Thiocysteine. L-Cystine + H2O <=> Pyruvate + Ammonia + Thiocysteine (R02408, EC 4.4.1.13). Catalysed by cysteine-S-conjugate beta-lyase: metC.
  3-Phosphonooxypyruvate <=> 3-Phospho-D-glycerate. 3-Phospho-D-glycerate + NAD+ <=> 3-Phosphonooxypyruvate + NADH + H+ (R01513, EC 1.1.1.95). Catalysed by D-3-phosphoglycerate dehydrogenase / 2-oxoglutarate reductase: EEB18_005630.
  (2R)-3-Sulfolactate <=> 3-Sulfopyruvate. (2R)-3-Sulfolactate + NAD+ <=> 3-Sulfopyruvate + NADH + H+ (R07136, EC 1.1.1.37). Catalysed by malate dehydrogenase: mdh (EEB18_006735).

Modules complete in this genome:
  Cysteine biosynthesis, serine => cysteine (M00021)
